Reactions with no subsystem in an organism or community that the file does not name (part 72 of 79)
Subsystem of Universal-model-MNXref-balanced (pwendering/COMMIT), a genome-scale metabolic model of an organism or community that the file does not name. It holds 21233 reactions.

- H(+) + 3-Fluoro-cis,cis-muconate <-> 4-Fluoromuconolactone in the cytosol. MNXR111695_c, no gene assigned.
- 3-hydroxy-cis,cis-muconate <-> maleylacetate in the cytosol. MNXR139229_c, no gene assigned.
- L-leucine + L-Leucyl-L-alanine <-> Leu-Leu-Ala + H2O in the cytosol. MNXR134147_c, no gene assigned.
- H(+) + sn-glycerol 3-phosphocholine + a fatty acid <-> H2O + Lpchol hs in the cytosol. MNXR138547_c, no gene assigned.
- a phosphatidylglycerol + H2O <-> H(+) + a fatty acid + 1-acyl-sn-glycero-3-phospho-(1'-sn-glycerol) in the cytosol. MNXR128190_c, no gene assigned.
- H2O + N-acyl-15-methylhexadecasphinganine <-> a fatty acid + 15-methylhexadecasphinganine in the cytosol. MNXR126743_c, no gene assigned.
- 1-acyl-2-(9Z-octadecenoyl)-sn-glycero-3-phospho-L-serine + H2O <-> H(+) + 2-(9Z-octadecenoyl)-sn-glycero-3-phospho-L-serine + a fatty acid in the cytosol. MNXR127725_c, no gene assigned.
- H(+) + 1-O-(1Z-alkenyl)-sn-glycero-3-phosphocholine + a fatty acid <-> H2O + 1-O-(1Z-alkenyl)-2-acyl-sn-glycero-3-phosphocholine in the cytosol. MNXR128128_c, no gene assigned.
- 2,3-diacyl-sn-glycerol + H2O <-> H(+) + 3-acyl-sn-glycerol + a fatty acid in the cytosol. MNXR128144_c, no gene assigned.
- a 1,3-diacylglycerol + H2O <-> H(+) + 3-acyl-sn-glycerol + a fatty acid in the cytosol. MNXR128244_c, no gene assigned.
- diphosphate + fatty acyl-AMP <-> H(+) + ATP + a fatty acid in the cytosol. MNXR128217_c, no gene assigned.
- 1-O-alkyl-2,3-diacyl-sn-glycerol + H2O <-> H(+) + 1-O-alkyl-3-acyl-sn-glycerol + a fatty acid in the cytosol. MNXR128254_c, no gene assigned.
- 1-O-alkyl-2,3-diacyl-sn-glycerol + H2O <-> H(+) + a fatty acid + 1-O-alkyl-2-acyl-sn-glycerol in the cytosol. MNXR128256_c, no gene assigned.
- 1-acyl-sn-glycero-3-phospho-(N-acyl)-ethanolamine + H2O <-> H(+) + N-acyl-sn-glycero-3-phosphoethanolamine + a fatty acid in the cytosol. MNXR128331_c, no gene assigned.
- H(+) + 1-acyl-sn-glycero-3-phospho-(N-acyl)-ethanolamine + a fatty acid <-> H2O + 1,2-diacyl-sn-glycero-3-phospho-(N-acyl)-ethanolamine in the cytosol. MNXR128341_c, no gene assigned.
- long chain 1,2-diacyl-3-O-[alpha-D-galactosyl-(1->6)-beta-D-galactosyl]-sn-glycerol + H2O <-> H(+) + long chain 2-acyl-3-O-[alpha-D-galactosyl-(1->6)-beta-D-galactosyl]-sn-glycerol + a fatty acid in the cytosol. MNXR128805_c, no gene assigned.
- long chain 1,2-diacyl-3-O-beta-D-galactosyl-sn-glycerol + H2O <-> H(+) + long chain 2-acyl-3-O-beta-D-galactosyl-sn-glycerol + a fatty acid in the cytosol. MNXR128806_c, no gene assigned.
- Sphings + a fatty acid <-> H2O + Crm hs in the cytosol. MNXR138063_c, no gene assigned.
- Diglyceride + H2O <-> H(+) + Monoacylglycerol 2 + a fatty acid in the cytosol. MNXR138551_c, no gene assigned.
- a phosphatidylglycerol + H2O <-> H(+) + 1 acyl phosphoglycerol + a fatty acid in the cytosol. MNXR138555_c, no gene assigned.
- H(+) + 1-O-alkyl-2-acyl-sn-glycero-3-phosphate + ADP <-> ATP + 1-O-alkyl-2-acyl-sn-glycerol in the cytosol. MNXR128129_c, no gene assigned.
- H(+) + ADP + 15-methylhexadecasphinganine 1-phosphate <-> ATP + 15-methylhexadecasphinganine in the cytosol. MNXR126747_c, no gene assigned.
- H2O + ergosterol <-> 5alpha-ergosta-7,22-diene-3beta,5-diol in the cytosol. MNXR108331_c, no gene assigned.
- hn + ergosterol <-> H(+) + vitamin D2 in the cytosol. MNXR108332_c, no gene assigned.
- vitamin D2 <-> ergosterol in the cytosol. MNXR126693_c, no gene assigned.
- hexadecanyl (9E)-octadecenoate + CoA <-> (9E)-octadecenoyl-CoA + 1-hexadecanol in the cytosol. MNXR141363_c, no gene assigned.
- (9E)-octadecenoyl-CoA + H2O <-> H(+) + (9E)-octadecenoate + CoA in the cytosol. MNXR141345_c, no gene assigned.
- (2E,9E)-octadecadienoyl-CoA + FADH2 <-> H(+) + (9E)-octadecenoyl-CoA + FAD in the cytosol. MNXR141346_c, no gene assigned.
- H2O + 5-oxo-D-prolinate <-> D-glutamate in the cytosol. MNXR107067_c, no gene assigned.
- 2-hydroxy-3-(4-hydroxyphenyl)prop-2-enoic acid <-> 3-(4-hydroxyphenyl)pyruvate in the cytosol. MNXR137942_c, no gene assigned.
- 2 3-(4-hydroxyphenyl)pyruvate + 2 ATP <-> H(+) + atromentin + 2 diphosphate + 2 AMP in the cytosol. MNXR140568_c, no gene assigned.
- CoA + [Dihydrolipoyllysine-residue (2-methylpropanoyl)transferase] S-(2-methylbutanoyl)dihydrolipoyllysine <-> (2S)-methylbutanoyl-CoA + Enzyme N6-(dihydrolipoyl)lysine in the cytosol. MNXR108002_c, no gene assigned.
- H(+) + (2S)-methylbutanoyl-CoA + FAD <-> FADH2 + 2-methylbut-2-enoyl-CoA in the cytosol. MNXR128740_c, no gene assigned.
- CoA + 13-(2-methylcrotonoyloxy)lupanine <-> 13-hydroxylupanine + 2-methylbut-2-enoyl-CoA in the cytosol. MNXR108732_c, no gene assigned.
- CoA + 13-[(E)-2-methylcrotonoyl]oxylupanine <-> 13-hydroxylupanine + 2-methylbut-2-enoyl-CoA in the cytosol. MNXR122427_c, no gene assigned.
- H(+) + CoA + 2-methylbut-2-enoic acid <-> H2O + 2-methylbut-2-enoyl-CoA in the cytosol. MNXR131510_c, no gene assigned.
- CoA + (+)-13alpha-Tigloyloxylupanine <-> 13-Hydroxylupinine + 2-methylbut-2-enoyl-CoA in the cytosol. MNXR134419_c, no gene assigned.
- 13-methyltetradecanal + phosphoethanolamine <-> 15-methylhexadecasphinganine 1-phosphate in the cytosol. MNXR126746_c, no gene assigned.
- C16-aldehyde + phosphoethanolamine <-> sphinganine 1-phosphate in the cytosol. MNXR137189_c, no gene assigned.
- C16-aldehyde + phosphoethanolamine <-> 4-hydroxysphinganine 1-phosphate in the cytosol. MNXR137190_c, no gene assigned.
- H(+) + 2'-hydroxychalcone <-> flavanone in the cytosol. MNXR107811_c, no gene assigned.
- 1-O-hexadecyl-2-glutaryl-sn-glycero-3-phosphocholine + H2O <-> H(+) + glutarate + 1-O-hexadecyl-sn-glycero-3-phosphocholine in the cytosol. MNXR127797_c, no gene assigned.
- 3 H2O2 + coproporphyrin III <-> 3 O2 + coproporphyrinogen III in the cytosol. MNXR108712_c, no gene assigned.
- H(+) + CoA + (6Z,9Z,12Z)-octadecatrienoate <-> H2O + (6Z,9Z,12Z)-octadecatrienoyl-CoA in the cytosol. MNXR111753_c, no gene assigned.
- 10R-hydroperoxy-(6Z,8E,12Z)-octadecatrienoate <-> (6Z,9Z,12Z)-octadecatrienoate + O2 in the cytosol. MNXR127752_c, no gene assigned.
- 10-hydroperoxy-(6Z,8E,12Z)-octadecatrienoate <-> (6Z,9Z,12Z)-octadecatrienoate + O2 in the cytosol. MNXR128042_c, no gene assigned.
- CO2 + 2-methoxyphenol <-> H(+) + vanillate in the cytosol. MNXR129262_c, no gene assigned.
- 4,2'-dihydroxy-3,3'-dimethoxy-5'-(2''-carboxyvinyl)stilbene + O2 <-> 5-formylferulate + 4-hydroxy 3-methoxybenzaldehyde in the cytosol. MNXR119649_c, no gene assigned.
- O-adenylyl-D-amino acid group + H2O <-> H(+) + a D-amino acid + AMP 3'-end residue in the cytosol. MNXR125750_c, no gene assigned.
- 2,2-dihydroxyspirilloxanthin <-> H2O + 2-oxospirilloxanthin in the cytosol. MNXR119503_c, no gene assigned.
- H2O + 2-oxospirilloxanthin <-> O2 + spirilloxanthin in the cytosol. MNXR135581_c, no gene assigned.
- H2O + 2,2'-dioxospirilloxanthin <-> O2 + 2-oxospirilloxanthin in the cytosol. MNXR135582_c, no gene assigned.
- Prostgd2 <-> H2O + prostaglandin J2 in the cytosol. MNXR103606_c, no gene assigned.
- 15-deoxy-prostaglandin J2 + H2O <-> prostaglandin J2 in the cytosol. MNXR103607_c, no gene assigned.
- 13,14-dihydro-Delta(12)-prostaglandin J2(1-) <-> prostaglandin J2 in the cytosol. MNXR103894_c, no gene assigned.
- H2O + prostaglandin J2 <-> prostaglandin D2 in the cytosol. MNXR107733_c, no gene assigned.
- H2O + 15-deoxy-Delta(12,14)-prostaglandin A2 <-> prostaglandin A2 in the cytosol. MNXR125329_c, no gene assigned.
- H2O + perillyl-coenzyme A <-> 2-hydroxy-4-isopropenylcyclohexane-1-carbonyl-CoA in the cytosol. MNXR110186_c, no gene assigned.
- Prostgi2 + H2O <-> 6-oxoprostaglandin F1alpha(1-) in the cytosol. MNXR103762_c, no gene assigned.
- prostaglandin I2 + H2O <-> 6-oxoprostaglandin F1alpha(1-) in the cytosol. MNXR108226_c, no gene assigned.
- D-arabinose 5-phosphate + H2O + phosphoenolpyruvate <-> 3-deoxy-alpha-D-manno-2-octulosonate-8-phosphate + phosphate in the cytosol. MNXR141202_c, no gene assigned.
- H2O + D-arabinofuranose 5-phosphate + phosphoenolpyruvate <-> 3-deoxy-alpha-D-manno-2-octulosonate-8-phosphate + phosphate in the cytosol. MNXR143775_c, no gene assigned.
- trans-delta2-octaenoyl-CoA + H2O2 <-> 4 H(+) + octanoyl-CoA + O2 in the cytosol. MNXR137328_c, no gene assigned.
- H(+) + FAD + (6Z,9Z,12Z,15Z,18Z,21Z)-tetracosahexaenoyl-CoA <-> FADH2 + (2E,6Z,9Z,12Z,15Z,18Z,21Z)-tetracosaheptaenoyl-CoA in the cytosol. MNXR111517_c, no gene assigned.
- H2O2 + (2E,6Z,9Z,12Z,15Z,18Z,21Z)-tetracosaheptaenoyl-CoA <-> O2 + (6Z,9Z,12Z,15Z,18Z,21Z)-tetracosahexaenoyl-CoA in the cytosol. MNXR119877_c, no gene assigned.
- (S)-3-hydroxy-(6Z,9Z,12Z,15Z,18Z,21Z)-tetracosahexaenoyl-CoA <-> H2O + (2E,6Z,9Z,12Z,15Z,18Z,21Z)-tetracosaheptaenoyl-CoA in the cytosol. MNXR119878_c, no gene assigned.
- 1-hexadecanoyl-2-(9Z,12Z-octadecadienoyl)-sn-glycero-3-phospho-(N-decanoyl)-ethanolamine + H2O <-> H(+) + N-decanoyl ethanolamine + 1-hexadecanoyl-2-(9Z,12Z-octadecadienoyl)-sn-glycero-3-phosphate in the cytosol. MNXR128361_c, no gene assigned.
- 1-hexadecanoyl-2-(9Z,12Z-octadecadienoyl)-sn-glycero-3-phospho-(N-octanoyl)-ethanolamine + H2O <-> H(+) + N-octanoyl ethanolamine + 1-hexadecanoyl-2-(9Z,12Z-octadecadienoyl)-sn-glycero-3-phosphate in the cytosol. MNXR128362_c, no gene assigned.
- 1-hexadecanoyl-2-(9Z,12Z-octadecadienoyl)-sn-glycero-3-phospho-(N-hexanoyl)-ethanolamine + H2O <-> H(+) + N-hexanoyl ethanolamine + 1-hexadecanoyl-2-(9Z,12Z-octadecadienoyl)-sn-glycero-3-phosphate in the cytosol. MNXR128363_c, no gene assigned.
- 1-hexadecanoyl-2-(9Z,12Z-octadecadienoyl)-sn-glycero-3-phospho-(N-butanoyl)-ethanolamine + H2O <-> H(+) + N-butanoyl ethanolamine + 1-hexadecanoyl-2-(9Z,12Z-octadecadienoyl)-sn-glycero-3-phosphate in the cytosol. MNXR128364_c, no gene assigned.
- eicosanoyl-CoA + taurine <-> H(+) + CoA + N-eicosanoyl-taurine in the cytosol. MNXR129046_c, no gene assigned.
- tetracosanoyl-CoA + taurine <-> H(+) + CoA + N-tetracosanoyl-taurine in the cytosol. MNXR129047_c, no gene assigned.
- H(+) + diphosphate + AMP + Pantoyltaurine <-> taurine + ATP + (R)-pantoate in the cytosol. MNXR133456_c, no gene assigned.
- diphosphate + Pantoyl adenylate <-> H(+) + ATP + (R)-pantoate in the cytosol. MNXR133310_c, no gene assigned.
- tetracosanoyl-CoA + heptadecasphing-4-enine <-> H(+) + CoA + N-tetracosanoyl-heptadecasphingosine in the cytosol. MNXR126935_c, no gene assigned.
- tetracosenoyl-CoA + heptadecasphing-4-enine <-> H(+) + CoA + N-tetracosenoyl-heptadecasphingosine in the cytosol. MNXR126936_c, no gene assigned.
- hexacosanoyl-CoA + (4R)-hydroxyeicosasphinganine <-> H(+) + CoA + N-hexacosanoyl-C20-4-hydroxysphinganine in the cytosol. MNXR126676_c, no gene assigned.
- cycloartenol <-> propene + 5alpha-cholesta-8,24-dien-3beta-ol in the cytosol. MNXR134386_c, no gene assigned.
- H(+) + ADP + N-acyl-15-methylhexadecasphing-4-enine-1-phosphate <-> ATP + N-acyl-15-methylhexadecasphing-4-enine in the cytosol. MNXR126748_c, no gene assigned.
- H2O + N-acyl-15-methylhexadecasphing-4-enine-1-phosphate <-> phosphate + N-acyl-15-methylhexadecasphing-4-enine in the cytosol. MNXR126754_c, no gene assigned.
- H(+) + genistein + H2O <-> 2-hydroxy-2,3-dihydrogenistein in the cytosol. MNXR139470_c, no gene assigned.
- H(+) + dTDP + 4-O-(alpha-L-rhamnopyranosyl)-hydroxybenzoate methyl ester <-> methylparaben + dTDP-beta-L-rhamnose in the cytosol. MNXR120816_c, no gene assigned.
- methyl 3,4-dihydroxybenzoate + H2O <-> H2O2 + methylparaben in the cytosol. MNXR132853_c, no gene assigned.
- dTDP-beta-L-vancosamine + devancoaminyl-vancomycin <-> H(+) + epivancomycin + dTDP in the cytosol. MNXR128415_c, no gene assigned.
- 11-dehydro-15-oxo spinosyn macrolactone <-> spinosyn tricyclic macrolactone in the cytosol. MNXR118211_c, no gene assigned.
- validamine 7-phosphate + NDP-1-epi-valienol <-> H(+) + validoxylamine A 7'-phosphate + a ribonucleoside 5'-diphosphate in the cytosol. MNXR114537_c, no gene assigned.
- validoxylamine A + phosphate <-> validoxylamine A 7'-phosphate + H2O in the cytosol. MNXR114538_c, no gene assigned.
- GDP-valienol + validamine 7-phosphate <-> H(+) + validoxylamine A 7'-phosphate + GDP in the cytosol. MNXR114791_c, no gene assigned.
- NDP-1-epi-valienol + 2-Amino-1,5-anhydro-2-deoxyglucitol <-> 2 H(+) + Salbostatin 6'-phosphate + a ribonucleoside 5'-diphosphate in the cytosol. MNXR114548_c, no gene assigned.
- Salbostatin 6'-phosphate + H2O <-> Salbostatin + phosphate in the cytosol. MNXR114549_c, no gene assigned.
- H(+) + a ribonucleoside 5'-phosphate + phosphate <-> H2O + a ribonucleoside 5'-diphosphate in the cytosol. MNXR116095_c, no gene assigned.
- ATP + a ribonucleoside 5'-phosphate <-> ADP + a ribonucleoside 5'-diphosphate in the cytosol. MNXR116096_c, no gene assigned.
- omega-saturated C55 dolichol phosphate + NDP-hexose <-> a hexose-(C55 omega-saturated dolichyl phosphate) + a ribonucleoside 5'-diphosphate in the cytosol. MNXR120228_c, no gene assigned.
- a hexose-(C55 omega-saturated dolichyl phosphate) + UDP-alpha-D-glucuronate <-> H(+) + beta-D-glucuronate-(1,3)-hexose-(C55 omega-saturated dolichyl phosphate) + UDP in the cytosol. MNXR120227_c, no gene assigned.
- beta-D-glucuronate-(1,3)-hexose-(C55 omega-saturated dolichyl phosphate) + UDP-alpha-D-glucuronate <-> H(+) + beta-D-glucuronate-(1,3)-beta-D-glucuronate-(1,3)-hexose-(C55 omega-saturated dolichyl phosphate) + UDP in the cytosol. MNXR120226_c, no gene assigned.
- 4,4'-diaponeurosporenoate + NDP-glucose <-> Glycosyl-4,4'-diaponeurosporenoate + a ribonucleoside 5'-diphosphate in the cytosol. MNXR122754_c, no gene assigned.
- diphosphate + AMP + 3'-(O-phosphonato-L-seryl)adenylyl group <-> ATP + O-phospho-L-serine + AMP 3'-end residue in the cytosol. MNXR126252_c, no gene assigned.
- [Sulfur-carrier protein]-Gly-NH-CH2-C(O)-S-L-cysteine + phosphate <-> H(+) + O-phospho-L-serine + Thiocarboxy-[sulfur-carrier protein] in the cytosol. MNXR113937_c, no gene assigned.
- C-terminal Gly-NH-CH(2)-C(O)S-L-Cys + phosphate <-> H(+) + C-terminal Gly-NH-CH(2)-C(O)SH residue + O-phospho-L-serine in the cytosol. MNXR128865_c, no gene assigned.
- H(+) + AMP + FMN-L-threonine residue <-> FAD + L-threonine residue in the cytosol. MNXR126946_c, no gene assigned.
- H(+) + O-phospho-L-threonine residue + ADP <-> ATP + L-threonine residue in the cytosol. MNXR128245_c, no gene assigned.
- O-phospho-L-threonine residue + H2O <-> L-threonine residue + phosphate in the cytosol. MNXR128603_c, no gene assigned.
- O-(N-acetyl-beta-D-glucosaminyl)-L-threonine residue + H2O <-> H(+) + N-acetyl-D-glucosamine + L-threonine residue in the cytosol. MNXR128888_c, no gene assigned.
- N-acetyl-D-glucosamine + ATP <-> H(+) + N-acetyl-alpha-D-glucosamine 1-phosphate + ADP in the cytosol. MNXR112456_c, no gene assigned.
- [Protein]-3-O-(N-acetyl-D-glucosaminyl)-L-serine + H2O <-> N-acetyl-D-glucosamine + Protein serine in the cytosol. MNXR113086_c, no gene assigned.
- [Protein]-3-O-(N-acetyl-D-glucosaminyl)-L-threonine + H2O <-> N-acetyl-D-glucosamine + [Protein]-L-threonine in the cytosol. MNXR113087_c, no gene assigned.
- N-acetyl-D-glucosamine + alpha-D-mannose 1-phosphate <-> 4-O-beta-D-mannopyranosyl-N-acetyl-D-glucosamine + phosphate in the cytosol. MNXR114144_c, no gene assigned.
- N-acetyl-D-glucosamine + 4-deoxy-L-threo-hex-4-enopyranuronate <-> H2O + 3-(4-deoxy-beta-D-gluc-4-enuronosyl)-N-acetyl-D-glucosamine in the cytosol. MNXR120123_c, no gene assigned.
- 4 H(+) + H2O + 5 3-(4-deoxy-beta-D-gluc-4-enuronosyl)-N-acetyl-D-glucosamine <-> hyaluronan in the cytosol. MNXR129072_c, no gene assigned.
- alpha-D-GlcNAc-(1->4)-beta-D-IdoA2S-(1->4)-alpha-D-GlcNS3S-(1->4)-beta-D-GlcA-(1->3)-beta-D-Gal-(1->3)-beta-D-Gal-(1->4)-beta-D-Xyl-yl group + H2O <-> beta-D-IdoA2S-(1->4)-alpha-D-GlcNS3S-(1->4)-beta-D-GlcA-(1->3)-beta-D-Gal-(1->3)-beta-D-Gal-(1->4)-beta-D-Xyl-yl group + N-acetyl-D-glucosamine in the cytosol. MNXR124192_c, no gene assigned.
- alpha-D-GlcNAc-(1->4)-beta-D-GlcA-(1->3)-beta-D-Gal-(1->3)-beta-D-Gal-(1->4)-beta-D-Xyl-yl group + H2O <-> N-acetyl-D-glucosamine + beta-D-GlcA-(1->3)-beta-D-Gal-(1->3)-beta-D-Gal-(1->4)-beta-D-Xyl-yl group in the cytosol. MNXR124283_c, no gene assigned.
- beta-D-GlcpA-(1->3)-D-GlcpNAc + H2O <-> N-acetyl-D-glucosamine + aldehydo-D-glucuronic acid in the cytosol. MNXR124314_c, no gene assigned.
- N-acetyl-D-glucosamine + L-serine residue <-> O-(N-acetyl-beta-D-glucosaminyl)-L-serine residue + H2O in the cytosol. MNXR128885_c, no gene assigned.
- N-acetyl-D-glucosamine + 2-acetamido-2-deoxy-D-glucopyranose 1-phosphate <-> N,N'-diacetylchitobiose + phosphate in the cytosol. MNXR132805_c, no gene assigned.
- beta-1,4-D-mannopyranosyl-beta-1,4-N-acetyl-D-glucosaminyl-beta-1,4-N-acetyl-D-glucosamine + phosphate <-> N,N'-diacetylchitobiose + alpha-D-mannose 1-phosphate in the cytosol. MNXR119775_c, no gene assigned.
- 2 chitin + H2O <-> 3 N,N'-diacetylchitobiose in the cytosol. MNXR138950_c, no gene assigned.
- aldehydo-D-mannose + phosphate <-> H2O + alpha-D-mannose 1-phosphate in the cytosol. MNXR121121_c, no gene assigned.
- N-acetyl-D-glucosamine + ATP <-> H(+) + ADP + 2-acetamido-2-deoxy-D-glucopyranose 1-phosphate in the cytosol. MNXR137842_c, no gene assigned.
- 2 N-acetyl-D-glucosamine <-> H2O + N,N'-diacetylchitobiose in the cytosol. MNXR138034_c, no gene assigned.
- N-acetyl-D-glucosamine + Glycoprotein phospho-D-mannose <-> H2O + Glycoprotein N-acetyl-D-glucosaminyl-phospho-D-mannose in the cytosol. MNXR139273_c, no gene assigned.
- beta-D-Gal-(1->3)-beta-D-Gal-(1->4)-beta-D-Xyl-yl group + aldehydo-D-glucuronic acid <-> H2O + beta-D-GlcA-(1->3)-beta-D-Gal-(1->3)-beta-D-Gal-(1->4)-beta-D-Xyl-yl group in the cytosol. MNXR124193_c, no gene assigned.
- mycophenolic acid O-acyl-glucuronide + H2O <-> H(+) + aldehydo-D-glucuronic acid + mycophenolate in the cytosol. MNXR125001_c, no gene assigned.
- mycophenolate mofetil + H2O <-> mycophenolate + 2-(morpholin-4-yl)ethanol in the cytosol. MNXR118197_c, no gene assigned.
- UDP + mycophenolic acid O-acyl-glucuronide <-> mycophenolate + UDP-alpha-D-glucuronate in the cytosol. MNXR118198_c, no gene assigned.
- H(+) + UDP + mycophenolic acid phenolic glucuronide <-> mycophenolate + UDP-alpha-D-glucuronate in the cytosol. MNXR118199_c, no gene assigned.
- thyroxine + UDP-alpha-D-glucuronate <-> H(+) + UDP + L-thyroxine phenolic beta-D-glucuronide in the cytosol. MNXR116405_c, no gene assigned.
- thyroxine + UDP-alpha-D-glucuronate <-> H(+) + UDP + L-thyroxine acyl beta-D-glucuronide in the cytosol. MNXR116407_c, no gene assigned.
- H(+) + UDP + tetraiodothyroacetate ether glucuronide <-> UDP-alpha-D-glucuronate + 3,3',5,5'-tetraiodothyroacetic acid in the cytosol. MNXR116416_c, no gene assigned.
- UDP + tetraiodothyroacetate ester glucuronide <-> UDP-alpha-D-glucuronate + 3,3',5,5'-tetraiodothyroacetic acid in the cytosol. MNXR116417_c, no gene assigned.
- UDP + triiodothyroacetate ester glucuronide <-> [4-(4-HYDROXY-3-IODO-PHENOXY)-3,5-DIIODO-PHENYL]-ACETIC ACID + UDP-alpha-D-glucuronate in the cytosol. MNXR116418_c, no gene assigned.
- H(+) + UDP + triiodothyroacetate ether glucuronide <-> [4-(4-HYDROXY-3-IODO-PHENOXY)-3,5-DIIODO-PHENYL]-ACETIC ACID + UDP-alpha-D-glucuronate in the cytosol. MNXR116419_c, no gene assigned.
- UDP + scutellarin <-> scutellarein + UDP-alpha-D-glucuronate in the cytosol. MNXR118502_c, no gene assigned.
- H(+) + UDP + soyasapogenol A 3-O-beta-D-glucuronate <-> soyasapogenol A + UDP-alpha-D-glucuronate in the cytosol. MNXR118596_c, no gene assigned.
- H(+) + UDP + soyasapogenol E 3-O-beta-D-glucuronate <-> soyasapogenol E + UDP-alpha-D-glucuronate in the cytosol. MNXR118597_c, no gene assigned.
- a [protein]-3-O-{N-acetyl-beta-D-galactosaminyl-(1->3)-N-acetyl-beta-D-glucosaminyl-(1->4)-[beta-D-xylosyl-(phospho-6-O-alpha-D-mannosyl)]}-L-Serine/Threonine + UDP-alpha-D-glucuronate <-> H(+) + a [protein]-3-O-{N-acetyl-beta-D-galactosaminyl-(1->3)-N-acetyl-beta-D-glucosaminyl-(1->4)-[beta-D-glucuronosyl-(1->4)-beta-D-xylosyl-(phospho-6-O-alpha-D-mannosyl)]}-L-Serine/Threonine + UDP in the cytosol. MNXR121571_c, no gene assigned.
- H(+) + UDP + trans-3-hydroxycotinine-glucuronide <-> trans-3-hydroxycotinine + UDP-alpha-D-glucuronate in the cytosol. MNXR123682_c, no gene assigned.
- alpha-D-Xyl-(1->3)-beta-D-GlcA + UDP-alpha-D-glucuronate <-> H(+) + beta-D-GlcA-(1->3)-alpha-D-Xyl-(1->3)-beta-D-GlcA + UDP in the cytosol. MNXR124983_c, no gene assigned.
- abacavir + UDP-alpha-D-glucuronate <-> H(+) + abacavir 5'-glucuronide + UDP in the cytosol. MNXR125341_c, no gene assigned.
- etoposide + UDP-alpha-D-glucuronate <-> H(+) + UDP + Glucuronosyletoposide in the cytosol. MNXR130542_c, no gene assigned.
- ketoprofen + UDP-alpha-D-glucuronate <-> UDP + Ketoprofen glucuronide in the cytosol. MNXR134070_c, no gene assigned.
- Gemfibrozil glucuronide + UDP <-> gemfibrozil + UDP-alpha-D-glucuronate in the cytosol. MNXR134077_c, no gene assigned.
- naproxen(1-) + UDP-alpha-D-glucuronate <-> Naproxen glucuronide + UDP in the cytosol. MNXR134125_c, no gene assigned.
- H(+) + UDP + N-acetyl-5-hydroxytryptamine glucuronide <-> N-acetylserotonin + UDP-alpha-D-glucuronate in the cytosol. MNXR140201_c, no gene assigned.
- [Protein]-3-O-(N-acetyl-D-glucosaminyl)-L-threonine + H2O <-> [Protein]-L-threonine + N-acetyl-alpha-D-glucosamine in the cytosol. MNXR117213_c, no gene assigned.
- a non glycosylated sugar acceptor + N-acetyl-alpha-D-glucosamine <-> H2O + N-acetyl-alpha-D-glucosaminide in the cytosol. MNXR115379_c, no gene assigned.
- [Protein]-3-O-(N-acetyl-D-glucosaminyl)-L-serine + H2O <-> Protein serine + N-acetyl-alpha-D-glucosamine in the cytosol. MNXR117214_c, no gene assigned.
- Protein serine <-> [Protein]-D-serine in the cytosol. MNXR109376_c, no gene assigned.
- diphosphate + L-serine residue <-> H(+) + O-phospho-L-serine residue + phosphate in the cytosol. MNXR128546_c, no gene assigned.
- H(+) + O(3)-(beta-D-xylosyl)-L-serine residue + UDP <-> UDP-alpha-D-xylose + L-serine residue in the cytosol. MNXR129063_c, no gene assigned.
- N(4)-{N-acetyl-beta-D-glucosaminyl-(1->2)-alpha-D-mannosyl-(1->3)-[N-acetyl-beta-D-glucosaminyl-(1->2)-alpha-D-mannosyl-(1->6)]-beta-D-mannosyl-(1->4)-N-acetyl-beta-D-glucosaminyl-(1->4)-N-acetyl-beta-D-glucosaminyl}-L-asparagine + UDP-alpha-D-xylose <-> H(+) + UDP + N(4)-{N-acetyl-beta-D-glucosaminyl-(1->2)-alpha-D-mannosyl-(1->3)-[N-acetyl-beta-D-glucosaminyl-(1->2)-alpha-D-mannosyl-(1->6)]-[beta-D-xylosyl-(1->2)]-beta-D-mannosyl-(1->4)-N-acetyl-beta-D-glucosaminyl-(1->4)-N-acetyl-beta-D-glucosaminyl}-L-asparagine in the cytosol. MNXR125609_c, no gene assigned.
- H(+) + UDP + flavonol 3-O-[beta-D-xylosyl-(1->2)-beta-D-glycoside]s <-> UDP-alpha-D-xylose + flavonol 3-O-glycoside in the cytosol. MNXR126019_c, no gene assigned.
- H(+) + O-(beta-L-arabinofuranosyl)-trans-4-hydroxy-L-proline residue + UDP <-> UDP-beta-L-arabinofuranose + trans-4-hydroxy-L-proline residue in the cytosol. MNXR128964_c, no gene assigned.
- (5Z,8Z,11Z,14Z,17Z)-eicosapentaenoate + O2 <-> (5Z,7Z,8Z,10E,14Z,17Z)-12-hydroperoxyeicosapentaenoate in the cytosol. MNXR127753_c, no gene assigned.
- 12S-HpEPE <-> (5Z,8Z,11Z,14Z,17Z)-eicosapentaenoate + O2 in the cytosol. MNXR128860_c, no gene assigned.
- prostaglandin G3 <-> (5Z,8Z,11Z,14Z,17Z)-eicosapentaenoate + 2 O2 in the cytosol. MNXR129104_c, no gene assigned.
- 8-hydroperoxy-(5Z,9E,11Z,14Z,17Z)-eicosapentaenoate <-> (5Z,8Z,11Z,14Z,17Z)-eicosapentaenoate + O2 in the cytosol. MNXR129232_c, no gene assigned.
- (8R)-hydroperoxy-(5Z,9E,11Z,14Z,17Z)-eicosapentaenoate <-> (5Z,8Z,11Z,14Z,17Z)-eicosapentaenoate + O2 in the cytosol. MNXR129249_c, no gene assigned.
- 1-[18-hydroxyoeoyl]-2-[18-hydroxy-lioleoyl]-sn-glycerol + phosphate <-> 1-[18-hydroxyoeoyl]-2-[18-hydroxy-lioleoyl]-sn-glycerol 3-phosphate + H2O in the cytosol. MNXR119867_c, no gene assigned.
- CoA + 1-[18-hydroxyoeoyl]-2-[18-hydroxy-lioleoyl]-sn-glycerol 3-phosphate <-> (9Z,12Z)-18-hydroxyoctadecadienoyl-CoA + 1-[18-hydroxyoleyl]-2-lyso-phosphatidate in the cytosol. MNXR119864_c, no gene assigned.
- CoA + tetra-acyl estolide <-> (9Z,12Z)-18-hydroxyoctadecadienoyl-CoA + tri-acyl estolide in the cytosol. MNXR119866_c, no gene assigned.
- oxidized coenzyme F420 + 5-Methyl-H4MPT <-> reduced coenzyme F420 + 5,10-methylenetetrahydromethanopterin in the cytosol. MNXR142035_c, no gene assigned.
- chlorogenate + H2O <-> H(+) + L-quinate + cis-caffeate in the cytosol. MNXR126054_c, no gene assigned.
- 2 3-(2-propenoic acid)-o-benzoquinone + 2 H2O <-> O2 + 2 cis-caffeate in the cytosol. MNXR122268_c, no gene assigned.
- (2E)-hexacosenoyl-CoA + FADH2 <-> H(+) + hexacosanoyl-CoA + FAD in the cytosol. MNXR128766_c, no gene assigned.
- H(+) + 1-octadecanoyl-2-(4Z,7Z,10Z,13Z,16Z,19Z-docosahexaenoyl)-sn-glycero-3-phosphate + ADP <-> ATP + 1-octadecanoyl-2-(4Z,7Z,10Z,13Z,16Z,19Z-docosahexaenoyl)-sn-glycerol in the cytosol. MNXR127558_c, no gene assigned.
- H2O + 1-octadecanoyl-2-(4Z,7Z,10Z,13Z,16Z,19Z-docosahexaenoyl)-sn-glycero-3-phosphate <-> 1-octadecanoyl-2-(4Z,7Z,10Z,13Z,16Z,19Z-docosahexaenoyl)-sn-glycerol + phosphate in the cytosol. MNXR128004_c, no gene assigned.
- H(+) + 1,2-di-(5Z,8Z,11Z,14Z)-eicosatetraenoyl-sn-glycero-3-phosphate + ADP <-> ATP + 1,2-di-(5Z,8Z,11Z,14Z)-eicosatetraenoyl-sn-glycerol in the cytosol. MNXR127556_c, no gene assigned.
- H2O + 1,2-di-(5Z,8Z,11Z,14Z)-eicosatetraenoyl-sn-glycero-3-phosphate <-> 1,2-di-(5Z,8Z,11Z,14Z)-eicosatetraenoyl-sn-glycerol + phosphate in the cytosol. MNXR127992_c, no gene assigned.
- H(+) + 1-hexadecanoyl-2-(5Z,8Z,11Z,14Z-eicosatetraenoyl)-sn-glycero-3-phosphate + ADP <-> ATP + 1-hexadecanoyl-2-(5Z,8Z,11Z,14Z-eicosatetraenoyl)-sn-glycerol in the cytosol. MNXR127552_c, no gene assigned.
- H2O + 1-hexadecanoyl-2-(5Z,8Z,11Z,14Z-eicosatetraenoyl)-sn-glycero-3-phosphate <-> 1-hexadecanoyl-2-(5Z,8Z,11Z,14Z-eicosatetraenoyl)-sn-glycerol + phosphate in the cytosol. MNXR127995_c, no gene assigned.
- diphosphate + AMP + lithocholyl-CoA <-> CoA + ATP + lithocholate in the cytosol. MNXR128626_c, no gene assigned.
- H(+) + ADP + phosphorothioic O,O,O-acid <-> H2O + adenosine 5'-[gamma-thio]triphosphate in the cytosol. MNXR131286_c, no gene assigned.
- AMP + adenosine 5'-[gamma-thio]triphosphate <-> 5'-O-[(R)-HYDROXY(THIOPHOSPHONOOXY)PHOSPHORYL]ADENOSINE + ADP in the cytosol. MNXR144374_c, no gene assigned.
- beta-L-arabinopyranose + ATP <-> H(+) + beta-L-arabinose 1-phosphate + ADP in the cytosol. MNXR116000_c, no gene assigned.
- ATP + a 2'-deoxyribonucleoside 5'-phosphate <-> a 2'-deoxyribonucleoside 5'-diphosphate + ADP in the cytosol. MNXR115824_c, no gene assigned.
- 1-haloalkane + H2O <-> H(+) + a halide + a primary alcohol in the cytosol. MNXR125996_c, no gene assigned.
- haloacetic acid + H2O <-> H(+) + glycolate + a halide in the cytosol. MNXR139096_c, no gene assigned.
- [1-(2-amino-7-methyl-4-oxo-7,8-dihydro-3H-pteridin-6-yl)]ethyl-(4-aminophenyl)-1-deoxy-5-[1-alpha -D- ribofuranosyl triphosphate]-D-ribitol + (2S)-hydroxyglutarate <-> diphosphate + 7,8-dihydromethanopterin in the cytosol. MNXR140153_c, no gene assigned.
- H(+) + OH-DDVA meta-cleavage product <-> O2 + 2,2',3-trihydroxy-3'-methoxy-5,5'-dicarboxybiphenyl in the cytosol. MNXR116575_c, no gene assigned.
- 1-hexadecanoyl-2-acyl-sn-glycero-3-phosphocholine + lipid A (E. coli) <-> 2-acyl-sn-glycero-3-phosphocholine + hepta-acyl lipid A in the cytosol. MNXR128583_c, no gene assigned.
- 1-hexadecanoyl-2-acyl-sn-glycero-3-phosphocholine + lipid IVA <-> 2-acyl-sn-glycero-3-phosphocholine + lipid IVB in the cytosol. MNXR128584_c, no gene assigned.
- cyanurate + ethylamine <-> 2 H(+) + H2O + 2,4-Dihydroxy-6-(N'-ethyl)amino-1,3,5-triazine in the cytosol. MNXR142078_c, no gene assigned.
- UDP-4-dehydro-beta-L-rhamnose <-> UDP-4-dehydro-6-deoxy-alpha-D-glucose in the cytosol. MNXR121602_c, no gene assigned.
- aurachin C epoxide <-> 4-hydroxy-2-methyl-3-oxo-[(2E,6E)-farnesyl]-3,4-dihydroquinoline 1-oxide in the cytosol. MNXR114683_c, no gene assigned.
- 4-hydroxy-2-methyl-3-oxo-[(2E,6E)-farnesyl]-3,4-dihydroquinoline 1-oxide <-> 2-hydroxy-1a-methyl-7a-[(2E,6E)-farnesyl]-1a,2-dihydrooxireno[2,3-b]quinolin-7(7aH)-one in the cytosol. MNXR120847_c, no gene assigned.
- aurachin C epoxide <-> 2-hydroxy-1a-methyl-7a-[(2E,6E)-farnesyl]-1a,2-dihydrooxireno[2,3-b]quinolin-7(7aH)-one in the cytosol. MNXR120863_c, no gene assigned.
- 4 coniferyl alcohol radical + 2 H2O <-> O2 + 4 (E)-coniferol in the cytosol. MNXR120858_c, no gene assigned.
- 2 coniferyl alcohol radical + 2 H2O <-> H2O2 + 2 (E)-coniferol in the cytosol. MNXR120859_c, no gene assigned.
- capsiconiate + H2O <-> H(+) + 8-Methyl-6-nonenoic acid + (E)-coniferol in the cytosol. MNXR122951_c, no gene assigned.
- capsaicin + H2O <-> 8-Methyl-6-nonenoic acid + vanillylamine in the cytosol. MNXR112534_c, no gene assigned.
- O2 + 2-nonaprenyl-6-methoxyphenol <-> 2-nonaprenyl-6-methoxy-1,4-benzoquinone in the cytosol. MNXR137362_c, no gene assigned.
- dTDP-4-dehydro-3-methyl-2,6-dideoxy-beta-L-glucose <-> dTDP-3-methyl-4-oxo-2,6-dideoxy-D-glucose in the cytosol. MNXR139655_c, no gene assigned.
- CO2 + 2-Polyprenyl-6-methoxyphenol <-> 3-Polyprenyl-4-hydroxy-5-methoxybenzoate in the cytosol. MNXR139642_c, no gene assigned.
- H2O + 2-Polyprenyl-6-methoxy-1,4-benzoquinone <-> O2 + 2-Polyprenyl-6-methoxyphenol in the cytosol. MNXR139643_c, no gene assigned.
- putrescine + S-adenosyl-L-methionine <-> spermidine + CO2 + S-methyl-5'-thioadenosine in the cytosol. MNXR137342_c, no gene assigned.
- spermidine + CO2 <-> H(+) + carboxyspermidine in the cytosol. MNXR96935_c, no gene assigned.
- putrescine + H2O2 + 3-aminopropanal <-> spermidine + H2O + O2 in the cytosol. MNXR112523_c, no gene assigned.
- diphosphate + AMP + N1-(3,4-dihydroxybenzoyl)-N8,N'8-citryl-bis(spermidine) <-> spermidine + N1-(3,4-dihydroxybenzoyl)-N8-citryl-spermidine + ATP in the cytosol. MNXR140173_c, no gene assigned.
- 2 H(+) + cobalt-sirohydrochlorin <-> sirohydrochlorin + Co(2+) in the cytosol. MNXR109851_c, no gene assigned.
- H(+) + hydrogenobyrinate a,c-diamide + H2O + ATP + Co(2+) <-> ADP + phosphate + Cob(II)yrinate diamide in the cytosol. MNXR142062_c, no gene assigned.
- H(+) + CoA + 4,8-dimethylnonanoate <-> H2O + 4,8-dimethylnonanoyl-CoA in the cytosol. MNXR127532_c, no gene assigned.
- diphosphate + CO2 + 2-demethylmenaquinol-11 <-> H(+) + all-trans-undecaprenyl diphosphate + 1,4-dihydroxy-2-naphthoate in the cytosol. MNXR122775_c, no gene assigned.
- 3 H(+) + core oligosaccharide lipid A + (enterobacterial common antigen)x4 undecaprenyl-diphosphate <-> all-trans-undecaprenyl diphosphate + (enterobacterial common antigen)x4 core oligosaccharide lipid A in the cytosol. MNXR142825_c, no gene assigned.
- H(+) + (O16 antigen)x4 undecaprenyl diphosphate + core oligosaccharide lipid A <-> all-trans-undecaprenyl diphosphate + (O16 antigen)x4 core oligosaccharide lipid A in the cytosol. MNXR143257_c, no gene assigned.
- H(+) + (O16 antigen)x4 undecaprenyl diphosphate + core oligosaccharide lipid A <-> di-trans,octa-cis-undecaprenyl diphosphate + (O16 antigen)x4 core oligosaccharide lipid A in the cytosol. MNXR144625_c, no gene assigned.
- 3 H(+) + core oligosaccharide lipid A + (enterobacterial common antigen)x4 undecaprenyl-diphosphate <-> di-trans,octa-cis-undecaprenyl diphosphate + (enterobacterial common antigen)x4 core oligosaccharide lipid A in the cytosol. MNXR144618_c, no gene assigned.
- diphosphate + CO2 + 2-demethylmenaquinol-10 <-> H(+) + all-trans-decaprenyl diphosphate + 1,4-dihydroxy-2-naphthoate in the cytosol. MNXR122774_c, no gene assigned.
- diphosphate + CO2 + 2-demethylmenaquinol-12 <-> H(+) + all-trans-dodecaprenyl diphosphate + 1,4-dihydroxy-2-naphthoate in the cytosol. MNXR122776_c, no gene assigned.
- diphosphate + CO2 + 2-demethylmenaquinol-13 <-> H(+) + 1,4-dihydroxy-2-naphthoate + all-trans-tridecaprenyl diphosphate in the cytosol. MNXR122781_c, no gene assigned.
- diphosphate + CO2 + a 2-demethylmenaquinol <-> H(+) + 1,4-dihydroxy-2-naphthoate + an all-trans-polyprenyl diphosphate in the cytosol. MNXR126301_c, no gene assigned.
- (S)-2,3-epoxysqualene <-> Euphol in the cytosol. MNXR111922_c, no gene assigned.
- (S)-2,3-epoxysqualene <-> taraxerol in the cytosol. MNXR112899_c, no gene assigned.
- (S)-2,3-epoxysqualene <-> cucurbitadienol in the cytosol. MNXR113101_c, no gene assigned.
- (S)-2,3-epoxysqualene <-> (17Z)-protosta-17(20),24-dien-3beta-ol in the cytosol. MNXR113102_c, no gene assigned.
- (S)-2,3-epoxysqualene + H2O <-> arabidiol in the cytosol. MNXR113113_c, no gene assigned.
- (S)-2,3-epoxysqualene <-> thalianol in the cytosol. MNXR113121_c, no gene assigned.
- (S)-2,3-epoxysqualene <-> germanicol in the cytosol. MNXR113122_c, no gene assigned.
- (S)-2,3-epoxysqualene <-> isomultiflorenol in the cytosol. MNXR113123_c, no gene assigned.
- (S)-2,3-epoxysqualene <-> camelliol C in the cytosol. MNXR113125_c, no gene assigned.
- (S)-2,3-epoxysqualene + H2O <-> lupan-3beta,20-diol in the cytosol. MNXR113153_c, no gene assigned.
- (S)-2,3-epoxysqualene <-> shionone in the cytosol. MNXR113303_c, no gene assigned.
- (S)-2,3-epoxysqualene <-> parkeol in the cytosol. MNXR113304_c, no gene assigned.
- (S)-2,3-epoxysqualene <-> achilleol B in the cytosol. MNXR113305_c, no gene assigned.
- (S)-2,3-epoxysqualene <-> glutinol in the cytosol. MNXR113306_c, no gene assigned.
- (S)-2,3-epoxysqualene <-> friedelin in the cytosol. MNXR113307_c, no gene assigned.
- baccharis oxide <-> (S)-2,3-epoxysqualene in the cytosol. MNXR113308_c, no gene assigned.
- (S)-2,3-epoxysqualene <-> alpha-seco-amyrin in the cytosol. MNXR113309_c, no gene assigned.
- (S)-2,3-epoxysqualene <-> marneral in the cytosol. MNXR113310_c, no gene assigned.
- (S)-2,3-epoxysqualene <-> beta-seco-amyrin in the cytosol. MNXR113311_c, no gene assigned.
- (S)-2,3-epoxysqualene <-> delta-amyrin in the cytosol. MNXR113312_c, no gene assigned.
- (S)-2,3-epoxysqualene <-> tirucalladienol in the cytosol. MNXR113313_c, no gene assigned.
- (S)-2,3-epoxysqualene <-> baruol in the cytosol. MNXR113314_c, no gene assigned.
- (S)-2,3-epoxysqualene <-> multiflorenol in the cytosol. MNXR117344_c, no gene assigned.
- (S)-2,3-epoxysqualene <-> tirucalla-7,24-diene-3beta-ol in the cytosol. MNXR117491_c, no gene assigned.
- (S)-2,3-epoxysqualene <-> Isoarborinol in the cytosol. MNXR118663_c, no gene assigned.
- beta-D-galacturonate <-> aldehydo-D-galacturonate in the cytosol. MNXR120151_c, no gene assigned.
- MNXM148417 + H2O <-> D-galactupyranuronate in the cytosol. MNXR142830_c, no gene assigned.
- sn-glycerol 1-phosphate + all-trans-heptaprenyl diphosphate <-> diphosphate + 3-heptaprenyl-sn-glycero-1-phosphate in the cytosol. MNXR126648_c, no gene assigned.
- H(+) + 3-hydroxy tetradecanoate (n-C14:0) + KDO(2)-lipid (B) <-> H2O + alpha-Kdo-(2->4)-alpha-Kdo-(2->6)-lipid A in the cytosol. MNXR101076_c, no gene assigned.
- diphosphate + AMP + (4Z,7Z,10Z,13Z,16Z,19Z)-docosahexaenoyl-CoA <-> CoA + ATP + (4Z,7Z,10Z,13Z,16Z,19Z)-docosahexaenoate in the cytosol. MNXR128253_c, no gene assigned.
- 17R-hydroperoxydocosahexaenoate <-> O2 + (4Z,7Z,10Z,13Z,16Z,19Z)-docosahexaenoate in the cytosol. MNXR123767_c, no gene assigned.
- (17S)-hydroperoxy-(4Z,7Z,10Z,13Z,15E,19Z)-docosahexaenoate <-> O2 + (4Z,7Z,10Z,13Z,16Z,19Z)-docosahexaenoate in the cytosol. MNXR123776_c, no gene assigned.
- 14S-hydroperoxy-(4Z,7Z,10Z,12E,16Z,19Z)-docosahexaenoate <-> O2 + (4Z,7Z,10Z,13Z,16Z,19Z)-docosahexaenoate in the cytosol. MNXR127751_c, no gene assigned.
- 14-hydroperoxy-(4Z,7Z,10Z,12E,16Z,19Z)-docosahexaenoate <-> O2 + (4Z,7Z,10Z,13Z,16Z,19Z)-docosahexaenoate in the cytosol. MNXR128041_c, no gene assigned.
- (10,17S)-dihydroperoxy-(4Z,7Z,11Z,13Z,15E,19Z)-docosahexaenoate <-> 2 O2 + (4Z,7Z,10Z,13Z,16Z,19Z)-docosahexaenoate in the cytosol. MNXR129201_c, no gene assigned.
- 10-hydroperoxy-(4Z,7Z,11E,13Z,16Z,19Z)-docosahexaenoate <-> O2 + (4Z,7Z,10Z,13Z,16Z,19Z)-docosahexaenoate in the cytosol. MNXR129233_c, no gene assigned.
- H2O + 1-O-(1Z-alkenyl)-sn-glycero-3-phosphate <-> phosphate + 1-O-(1Z-alkenyl)-sn-glycerol in the cytosol. MNXR127789_c, no gene assigned.
- 2 eugeniin + 2 H2O <-> O2 + 2 Pentagalloyl-beta-D-glucose in the cytosol. MNXR122447_c, no gene assigned.
- alpha-maltopentaose <-> amylose in the cytosol. MNXR136340_c, no gene assigned.
- H(+) + kanamycin A 2''-phosphate + GDP <-> GTP + kanamycin A in the cytosol. MNXR120332_c, no gene assigned.
- 3,6-anhydro-L-galactonate <-> 2-dehydro-3-deoxy-L-galactonate in the cytosol. MNXR114212_c, no gene assigned.
- N-acetyl-beta-neuraminate 9-phosphate + H2O <-> N-acetylneuraminate + phosphate in the cytosol. MNXR144134_c, no gene assigned.
- CMP-N-acetyl-beta-neuraminate + N-acetyl-beta-D-galactosaminyl-(1->4)-beta-D-galactosyl-(1->4)-beta-D-glucosyl-(11')-N-(octadecanoyl)-sphing-4-enine <-> H(+) + N-acetyl-beta-D-galactosaminyl-(1->4)-[alpha-N-acetylneuraminosyl-(2->3)]-beta-D-galactosyl-(1->4)-beta-D-glucosyl-(11')-N-(octadecanoyl)-sphing-4-enine + CMP in the cytosol. MNXR127812_c, no gene assigned.
- CMP-N-acetyl-beta-neuraminate + alpha-N-acetylneuraminosyl-(2->3)-beta-D-galactosyl-(1->3)-N-acetyl-beta-D-galactosaminyl-(1->4)-beta-D-galactosyl-(1->4)-beta-D-glucosyl-(11')-ceramide <-> H(+) + alpha-N-acetylneuraminosyl-(2->8)-alpha-N-acetylneuraminosyl-(2->3)-beta-D-galactosyl-(1->3)-N-acetyl-beta-D-galactosaminyl-(1->4)-beta-D-galactosyl-(1->4)-beta-D-glucosyl-(11')-N-ceramide + CMP in the cytosol. MNXR128894_c, no gene assigned.
- CMP-N-acetyl-beta-neuraminate + alpha-N-acetylneuraminosyl-(2->3)-[beta-D-galactosyl-(1->3)-N-acetyl-beta-D-galactosaminyl-(1->4)]-beta-D-galactosyl-(1->4)-beta-D-glucosyl-(11')-N-(octadecanoyl)-sphing-4-enine <-> H(+) + alpha-N-acetylneuraminosyl-(2->3)-beta-D-galactosyl-(1->3)-N-acetyl-beta-D-galactosaminyl-(1->4)-[alpha-N-acetylneuraminosyl-(2->3)]-beta-D-galactosyl-(1->4)-beta-D-glucosyl-(11')-N-(octadecanoyl)-sphing-4-enine + CMP in the cytosol. MNXR128771_c, no gene assigned.